# Peptidoglycan biosynthesis - Rhodopseudomonas palustris DX-1
KEGG pathway rpx00550
Organism: Rhodopseudomonas palustris DX-1 (Prokaryotes > Bacteria > Alphaproteobacteria > Rhodopseudomonas)
Derived from the reference map by orthology, which does not show that the pathway is active here.
Only part of this genome's gene assignments is listed here.
Class: Metabolism > Glycan biosynthesis and metabolism

## Reactions
- UDP-N-acetyl-alpha-D-glucosamine => UDP-N-acetyl-3-(1-carboxyvinyl)-D-glucosamine. Phosphoenolpyruvate + UDP-N-acetyl-alpha-D-glucosamine <=> UDP-N-acetyl-3-(1-carboxyvinyl)-D-glucosamine + Orthophosphate (R00660, EC 2.5.1.7). Catalysed by UDP-N-acetylglucosamine 1-carboxyvinyltransferase: Rpdx1_4736.
- UDP-N-acetyl-3-(1-carboxyvinyl)-D-glucosamine => UDP-N-acetylmuramate. UDP-N-acetylmuramate + NAD+ <=> UDP-N-acetyl-3-(1-carboxyvinyl)-D-glucosamine + NADH + H+ (R03191, EC 1.3.1.98). Catalysed by UDP-N-acetylmuramate dehydrogenase: Rpdx1_1825.
- UDP-N-acetylmuramate => UDP-N-acetylmuramoyl-L-alanine. ATP + UDP-N-acetylmuramate + L-Alanine <=> ADP + Orthophosphate + UDP-N-acetylmuramoyl-L-alanine (R03193, EC 6.3.2.8). Catalysed by UDP-N-acetylmuramate--alanine ligase: Rpdx1_1823.
- UDP-N-acetylmuramoyl-L-alanine => UDP-N-acetylmuramoyl-L-alanyl-D-glutamate. ATP + UDP-N-acetylmuramoyl-L-alanine + D-Glutamate <=> ADP + Orthophosphate + UDP-N-acetylmuramoyl-L-alanyl-D-glutamate (R02783, EC 6.3.2.9). Catalysed by UDP-N-acetylmuramoylalanine--D-glutamate ligase: Rpdx1_1820.
- UDP-N-acetylmuramoyl-L-alanyl-gamma-D-glutamyl-L-lysine + D-Alanyl-D-alanine => UDPMurNAc(oyl-L-Ala-D-gamma-Glu-L-Lys-D-Ala-D-Ala). ATP + UDP-N-acetylmuramoyl-L-alanyl-gamma-D-glutamyl-L-lysine + D-Alanyl-D-alanine <=> ADP + Orthophosphate + UDPMurNAc(oyl-L-Ala-D-gamma-Glu-L-Lys-D-Ala-D-Ala) (R04573, EC 6.3.2.10). Catalysed by UDP-N-acetylmuramoyl-tripeptide--D-alanyl-D-alanine ligase: Rpdx1_1818.
- UDPMurNAc(oyl-L-Ala-D-gamma-Glu-L-Lys-D-Ala-D-Ala) + di-trans,poly-cis-Undecaprenyl phosphate => MurAc(oyl-L-Ala-D-gamma-Glu-L-Lys-D-Ala-D-Ala)-diphospho-undecaprenol. UDPMurNAc(oyl-L-Ala-D-gamma-Glu-L-Lys-D-Ala-D-Ala) + di-trans,poly-cis-Undecaprenyl phosphate <=> UMP + MurAc(oyl-L-Ala-D-gamma-Glu-L-Lys-D-Ala-D-Ala)-diphospho-undecaprenol (R05629, EC 2.7.8.13). Catalysed by phospho-N-acetylmuramoyl-pentapeptide-transferase: Rpdx1_1819.
- MurAc(oyl-L-Ala-D-gamma-Glu-L-Lys-D-Ala-D-Ala)-diphospho-undecaprenol => Undecaprenyl-diphospho-N-acetylmuramoyl-(N-acetylglucosamine)-L-alanyl-gamma-D-glutamyl-L-lysyl-D-alanyl-D-alanine. MurAc(oyl-L-Ala-D-gamma-Glu-L-Lys-D-Ala-D-Ala)-diphospho-undecaprenol + UDP-N-acetyl-alpha-D-glucosamine <=> Undecaprenyl-diphospho-N-acetylmuramoyl-(N-acetylglucosamine)-L-alanyl-gamma-D-glutamyl-L-lysyl-D-alanyl-D-alanine + UDP (R05662, EC 2.4.1.227). Catalysed by UDP-N-acetylglucosamine--N-acetylmuramyl-(pentapeptide) pyrophosphoryl-undecaprenol N-acetylglucosamine transferase: Rpdx1_1822.
- UDP-N-acetylmuramoyl-L-alanyl-D-glutamate => UDP-N-acetylmuramoyl-L-alanyl-gamma-D-glutamyl-meso-2,6-diaminopimelate. ATP + UDP-N-acetylmuramoyl-L-alanyl-D-glutamate + meso-2,6-Diaminoheptanedioate <=> ADP + Orthophosphate + UDP-N-acetylmuramoyl-L-alanyl-gamma-D-glutamyl-meso-2,6-diaminopimelate (R02788, EC 6.3.2.13). Catalysed by UDP-N-acetylmuramoyl-L-alanyl-D-glutamate--2,6-diaminopimelate ligase: Rpdx1_1817.
- UDP-N-acetylmuramoyl-L-alanyl-gamma-D-glutamyl-meso-2,6-diaminopimelate + D-Alanyl-D-alanine => UDP-N-acetylmuramoyl-L-alanyl-D-glutamyl-6-carboxy-L-lysyl-D-alanyl-D-alanine. ATP + UDP-N-acetylmuramoyl-L-alanyl-gamma-D-glutamyl-meso-2,6-diaminopimelate + D-Alanyl-D-alanine <=> ADP + Orthophosphate + UDP-N-acetylmuramoyl-L-alanyl-D-glutamyl-6-carboxy-L-lysyl-D-alanyl-D-alanine (R04617, EC 6.3.2.10). Catalysed by UDP-N-acetylmuramoyl-tripeptide--D-alanyl-D-alanine ligase: Rpdx1_1818.
- UDP-N-acetylmuramoyl-L-alanyl-D-glutamyl-6-carboxy-L-lysyl-D-alanyl-D-alanine + di-trans,poly-cis-Undecaprenyl phosphate => Undecaprenyl-diphospho-N-acetylmuramoyl-L-alanyl-D-glutamyl-meso-2,6-diaminopimeloyl-D-alanyl-D-alanine. UDP-N-acetylmuramoyl-L-alanyl-D-glutamyl-6-carboxy-L-lysyl-D-alanyl-D-alanine + di-trans,poly-cis-Undecaprenyl phosphate <=> UMP + Undecaprenyl-diphospho-N-acetylmuramoyl-L-alanyl-D-glutamyl-meso-2,6-diaminopimeloyl-D-alanyl-D-alanine (R05630, EC 2.7.8.13). Catalysed by phospho-N-acetylmuramoyl-pentapeptide-transferase: Rpdx1_1819.
- Undecaprenyl-diphospho-N-acetylmuramoyl-L-alanyl-D-glutamyl-meso-2,6-diaminopimeloyl-D-alanyl-D-alanine => Undecaprenyl-diphospho-N-acetylmuramoyl-(N-acetylglucosamine)-L-alanyl-D-glutamyl-meso-2,6-diaminopimeloyl-D-alanyl-D-alanine. Undecaprenyl-diphospho-N-acetylmuramoyl-L-alanyl-D-glutamyl-meso-2,6-diaminopimeloyl-D-alanyl-D-alanine + UDP-N-acetyl-alpha-D-glucosamine <=> Undecaprenyl-diphospho-N-acetylmuramoyl-(N-acetylglucosamine)-L-alanyl-D-glutamyl-meso-2,6-diaminopimeloyl-D-alanyl-D-alanine + UDP (R05032, EC 2.4.1.227). Catalysed by UDP-N-acetylglucosamine--N-acetylmuramyl-(pentapeptide) pyrophosphoryl-undecaprenol N-acetylglucosamine transferase: Rpdx1_1822.
- UDP-N-acetyl-3-(1-carboxyvinyl)-D-glucosamine => UDP-N-acetylmuramate. UDP-N-acetylmuramate + NADP+ <=> UDP-N-acetyl-3-(1-carboxyvinyl)-D-glucosamine + NADPH + H+ (R03192, EC 1.3.1.98). Catalysed by UDP-N-acetylmuramate dehydrogenase: Rpdx1_1825.
- D-Alanine <=> D-Alanyl-D-alanine. ATP + 2 D-Alanine <=> ADP + Orthophosphate + D-Alanyl-D-alanine (R01150, EC 6.3.2.4). Catalysed by D-alanine-D-alanine ligase: Rpdx1_1828.
- trans,trans-Farnesyl diphosphate => di-trans,poly-cis-Undecaprenyl diphosphate. trans,trans-Farnesyl diphosphate + 8 Isopentenyl diphosphate <=> di-trans,poly-cis-Undecaprenyl diphosphate + 8 Diphosphate (R06447, EC 2.5.1.31). Catalysed by undecaprenyl diphosphate synthase: Rpdx1_2587.
- di-trans,poly-cis-Undecaprenyl diphosphate => di-trans,poly-cis-Undecaprenyl phosphate. di-trans,poly-cis-Undecaprenyl diphosphate + H2O <=> di-trans,poly-cis-Undecaprenyl phosphate + Orthophosphate (R05627, EC 3.6.1.27). Catalysed by undecaprenyl-diphosphatase: Rpdx1_0045.

## Other genes on the map
- Rpdx1_1816: Peptidoglycan glycosyltransferase [K03587; EC 3.4.16.4]
- Rpdx1_1821: cell division protein FtsW [K03588; EC 2.4.99.28]
- Rpdx1_0555: monofunctional biosynthetic peptidoglycan transglycosylase [K03814; EC 2.4.99.28]
- Rpdx1_0658: penicillin-binding protein, 1A family [K05366; EC 2.4.99.28, 3.4.16.4]
- Rpdx1_3059: penicillin-binding protein, 1A family [K05366; EC 2.4.99.28, 3.4.16.4]
- Rpdx1_3656: penicillin-binding protein, 1A family [K05366; EC 2.4.99.28, 3.4.16.4]
- Rpdx1_2914: penicillin-binding protein 1C [K05367; EC 2.4.99.28]
- Rpdx1_2275: Serine-type D-Ala-D-Ala carboxypeptidase [K07258; EC 3.4.16.4]
- Rpdx1_2728: Serine-type D-Ala-D-Ala carboxypeptidase [K07258; EC 3.4.16.4]
